De Novo Triacylglycerol Biosynthesis TG(a-25:0/a-15:0/21:0) (SMP0039151, PW040055)

Organism: Homo sapiens
Category: Metabolite Pathway / Metabolic

Reactions and transport
1. NADH + Dihydroxyacetone phosphate + Hydrogen Ion => NAD + Glycerol 3-phosphate; enzyme: Glycerol-3-phosphate dehydrogenase [NAD(+)], cytoplasmic (GPD1)
2. Anteisopentacosanoyl-CoA + Glycerol 3-phosphate => Coenzyme A + LPA(a-25:0/0:0); enzyme: Glycerol-3-phosphate acyltransferase 1, mitochondrial (GPAM)
3. LPA(a-25:0/0:0) + Anteisopentadecanoyl-CoA => Coenzyme A + PA(a-25:0/a-15:0); enzyme: 1-acyl-sn-glycerol-3-phosphate acyltransferase alpha (AGPAT1)
4. Water + PA(a-25:0/a-15:0) => DG(a-25:0/a-15:0/0:0) + Phosphate; enzyme: Phosphatidate phosphatase LPIN1 (LPIN1)
5. Heneicosanoyl-CoA + DG(a-25:0/a-15:0/0:0) => Coenzyme A + TG(a-25:0/a-15:0/21:0); enzyme: Diacylglycerol O-acyltransferase 1 (DGAT1)

Linked pathways
Glycolysis via Dihydroxyacetone phosphate

Proteins
Glycerol-3-phosphate acyltransferase 1, mitochondrial (GPAM, Q9HCL2); Glycerol-3-phosphate dehydrogenase [NAD(+)], cytoplasmic (GPD1, P21695); 1-acyl-sn-glycerol-3-phosphate acyltransferase alpha (AGPAT1, Q99943); Diacylglycerol O-acyltransferase 1 (DGAT1, O75907); Phosphatidate phosphatase LPIN1 (LPIN1, Q14693)

Metabolites
Anteisopentacosanoyl-CoA; Anteisopentadecanoyl-CoA; Coenzyme A; DG(a-25:0/a-15:0/0:0); Dihydroxyacetone phosphate; Glycerol 3-phosphate; Heneicosanoyl-CoA; Hydrogen Ion; LPA(a-25:0/0:0); NAD; NADH; PA(a-25:0/a-15:0); Phosphate; TG(a-25:0/a-15:0/21:0); Water

Summary
A triglyceride (TG, triacylglycerol, TAG, or triacylglyceride) is an ester derived from glycerol and three fatty acids. Triglycerides are the main constituents of body fat in humans and other animals, as well as vegetable fat. They are also present in the blood to enable the bidirectional transference of adipose fat and blood glucose from the liver, and are a major component of human skin oils. (Wikipedia) De novo biosynthesis of triglycerides is also known as the phosphatidic acid pathway, and it is mainly associated with the liver and adipose tissue. All membrane-localized enzymes are coloured dark green in the image. First, dihydroxyacetone phosphate (or glycerone phosphate) from glycolysis is used by the cytosolic enzyme glycerol-3-phosphate dehydrogenase [NAD(+)] to synthesize sn-glycerol 3-phosphate. Second, the mitochondrial outer membrane enzyme glycerol-3-phosphate acyltransferase esterifies an acyl-group to the sn-1 position of sn-glycerol 3-phosphate to form 1-acyl-sn-glycerol 3-phosphate (lysophosphatidic acid or LPA). The next three steps are localized to the endoplasmic reticulum membrane. The enzyme 1-acyl-sn-glycerol-3-phosphate acyltransferase converts LPA into phosphatidic acid (1,2-diacyl-sn-glycerol 3-phosphate) by esterifying an acyl-group to the sn-2 position of the glycerol backbone. Next, magnesium-dependent phosphatidate phosphatase catalyzes the conversion of phosphatidic acid into diacylglycerol. Last, the enzyme diacylglycerol O-acyltransferase synthesizes triacylglycerol from diacylglycerol and a fatty acyl-CoA.

References
PMID 18238778, PMID 21873652, PMID 16214399, PMID 8944226, PMID 24549054, PMID 7772607, PMID 14702039, PMID 17974005